Pathway: Metabolic pathways - Rahnella sikkimica (part 2 of 9)
KEGG pathway rox01100
Organism: Rahnella sikkimica (Prokaryotes > Bacteria > Enterobacteria > Rahnella)
Genes are placed on KEGG's reference pathway by orthology. The organism may not use every step.

## KDO2-lipid A biosynthesis, Raetz pathway, LpxL-LpxM type (module M00060, complete in this genome)
(6) Lipid A disaccharide <=> 2,3,2'3'-Tetrakis(3-hydroxytetradecanoyl)-D-glucosaminyl-1,6-beta-D-glucosamine 1,4'-bisphosphate. ATP + Lipid A disaccharide <=> ADP + 2,3,2'3'-Tetrakis(3-hydroxytetradecanoyl)-D-glucosaminyl-1,6-beta-D-glucosamine 1,4'-bisphosphate (R04657, EC 2.7.1.130). Catalysed by tetraacyldisaccharide 4'-kinase: BV494_02690.
(7) 2,3,2'3'-Tetrakis(3-hydroxytetradecanoyl)-D-glucosaminyl-1,6-beta-D-glucosamine 1,4'-bisphosphate <=> 3-Deoxy-D-manno-octulosonyl-lipid IV(A). 2,3,2'3'-Tetrakis(3-hydroxytetradecanoyl)-D-glucosaminyl-1,6-beta-D-glucosamine 1,4'-bisphosphate + CMP-3-deoxy-D-manno-octulosonate <=> 3-Deoxy-D-manno-octulosonyl-lipid IV(A) + CMP (R04658, EC 2.4.99.12). Catalysed by 3-deoxy-D-manno-octulosonic-acid transferase: BV494_17245.
(8) 3-Deoxy-D-manno-octulosonyl-lipid IV(A) <=> KDO2-lipid IVA. 3-Deoxy-D-manno-octulosonyl-lipid IV(A) + CMP-3-deoxy-D-manno-octulosonate <=> KDO2-lipid IVA + CMP (R05074, EC 2.4.99.13). Catalysed by 3-deoxy-D-manno-octulosonic-acid transferase: BV494_17245.
(9) KDO2-lipid IVA <=> Lauroyl-KDO2-lipid IV(A). Dodecanoyl-[acyl-carrier protein] + KDO2-lipid IVA <=> Lauroyl-KDO2-lipid IV(A) + Acyl-carrier protein (R05146, EC 2.3.1.241). Catalysed by Kdo2-lipid IVA lauroyltransferase/acyltransferase: BV494_09835.
(10) Lauroyl-KDO2-lipid IV(A) <=> KDO2-lipid A. Tetradecanoyl-[acp] + Lauroyl-KDO2-lipid IV(A) <=> KDO2-lipid A + Acyl-carrier protein (R05075, EC 2.3.1.243). Catalysed by lauroyl-Kdo2-lipid IVA myristoyltransferase: BV494_04375.

## Glycolysis (Embden-Meyerhof pathway), glucose => pyruvate (module M00001, complete in this genome)
(1) alpha-D-Glucose <=> alpha-D-Glucose 6-phosphate. ATP + alpha-D-Glucose <=> ADP + alpha-D-Glucose 6-phosphate (R01786, EC 2.7.1.2). Catalysed by glucokinase: BV494_00945.
(2) alpha-D-Glucose 6-phosphate <=> D-Fructose 6-phosphate (R13199, EC 5.3.1.9). Catalysed by glucose-6-phosphate isomerase: BV494_18545.
(3) D-Fructose 6-phosphate <=> D-Fructose 1,6-bisphosphate. ATP + D-Fructose 6-phosphate <=> ADP + D-Fructose 1,6-bisphosphate (R00756, EC 2.7.1.11). Catalysed by 6-phosphofructokinase 1: BV494_17375; 6-phosphofructokinase 2: BV494_20750.
(4) D-Fructose 1,6-bisphosphate <=> Glycerone phosphate + D-Glyceraldehyde 3-phosphate (R01068, EC 4.1.2.13). Catalysed by fructose-bisphosphate aldolase, class II: BV494_12650; fructose-bisphosphate aldolase, class I: BV494_21815.
(5) Glycerone phosphate <=> D-Glyceraldehyde 3-phosphate. D-Glyceraldehyde 3-phosphate <=> Glycerone phosphate (R01015, EC 5.3.1.1). Catalysed by triosephosphate isomerase (TIM): BV494_17385.
(6) D-Glyceraldehyde 3-phosphate <=> 3-Phospho-D-glyceroyl phosphate. D-Glyceraldehyde 3-phosphate + Orthophosphate + NAD+ <=> 3-Phospho-D-glyceroyl phosphate + NADH + H+ (R01061, EC 1.2.1.12). Catalysed by glyceraldehyde 3-phosphate dehydrogenase (phosphorylating): BV494_04970.
(7) 3-Phospho-D-glyceroyl phosphate <=> 3-Phospho-D-glycerate. ATP + 3-Phospho-D-glycerate <=> ADP + 3-Phospho-D-glyceroyl phosphate (R01512, EC 2.7.2.3). Catalysed by phosphoglycerate kinase: BV494_12655.
(8) 3-Phospho-D-glycerate <=> 2-Phospho-D-glycerate. 2-Phospho-D-glycerate <=> 3-Phospho-D-glycerate (R01518, EC 5.4.2.11, 5.4.2.12). Catalysed by 2,3-bisphosphoglycerate-dependent phosphoglycerate mutase: gpmA (BV494_10720); 2,3-bisphosphoglycerate-independent phosphoglycerate mutase: BV494_17325; 2,3-bisphosphoglycerate-dependent phosphoglycerate mutase: BV494_13795.
(9) 2-Phospho-D-glycerate <=> Phosphoenolpyruvate. 2-Phospho-D-glycerate <=> Phosphoenolpyruvate + H2O (R00658, EC 4.2.1.11). Catalysed by enolase 1/2/3: BV494_20180.
(10) Phosphoenolpyruvate <=> Pyruvate. ATP + Pyruvate <=> ADP + Phosphoenolpyruvate (R00200, EC 2.7.1.40). Catalysed by pyruvate kinase: BV494_04400, BV494_08750.

## Lysine biosynthesis, succinyl-DAP pathway, aspartate => lysine (module M00016, complete in this genome)
(1) L-Aspartate <=> 4-Phospho-L-aspartate. ATP + L-Aspartate <=> ADP + 4-Phospho-L-aspartate (R00480, EC 2.7.2.4). Catalysed by aspartate kinase: BV494_18540; bifunctional aspartokinase / homoserine dehydrogenase 1: BV494_13765; bifunctional aspartokinase / homoserine dehydrogenase 2: metL (BV494_17480).
(2) 4-Phospho-L-aspartate <=> L-Aspartate 4-semialdehyde. L-Aspartate 4-semialdehyde + Orthophosphate + NADP+ <=> 4-Phospho-L-aspartate + NADPH + H+ (R02291, EC 1.2.1.11). Catalysed by aspartate-semialdehyde dehydrogenase: BV494_15705.
(3) L-Aspartate 4-semialdehyde <=> (2S,4S)-4-Hydroxy-2,3,4,5-tetrahydrodipicolinate. L-Aspartate 4-semialdehyde + Pyruvate <=> (2S,4S)-4-Hydroxy-2,3,4,5-tetrahydrodipicolinate + H2O (R10147, EC 4.3.3.7). Catalysed by 4-hydroxy-tetrahydrodipicolinate synthase: BV494_08610, BV494_11425, BV494_20895, BV494_21860.
(4) (2S,4S)-4-Hydroxy-2,3,4,5-tetrahydrodipicolinate <=> 2,3,4,5-Tetrahydrodipicolinate. 2,3,4,5-Tetrahydrodipicolinate + NAD+ + H2O <=> (2S,4S)-4-Hydroxy-2,3,4,5-tetrahydrodipicolinate + NADH + H+ (R04198, EC 1.17.1.8). Catalysed by 4-hydroxy-tetrahydrodipicolinate reductase: BV494_13655. Alternatively: 2,3,4,5-Tetrahydrodipicolinate + NADP+ + H2O <=> (2S,4S)-4-Hydroxy-2,3,4,5-tetrahydrodipicolinate + NADPH + H+ (R04199, EC 1.17.1.8). Catalysed by 4-hydroxy-tetrahydrodipicolinate reductase: BV494_13655.
(5) 2,3,4,5-Tetrahydrodipicolinate <=> N-Succinyl-2-L-amino-6-oxoheptanedioate. Succinyl-CoA + 2,3,4,5-Tetrahydrodipicolinate + H2O <=> CoA + N-Succinyl-2-L-amino-6-oxoheptanedioate (R04365, EC 2.3.1.117). Catalysed by 2,3,4,5-tetrahydropyridine-2,6-dicarboxylate N-succinyltransferase: BV494_21255.
(6) N-Succinyl-2-L-amino-6-oxoheptanedioate <=> N-Succinyl-LL-2,6-diaminoheptanedioate. N-Succinyl-LL-2,6-diaminoheptanedioate + 2-Oxoglutarate <=> N-Succinyl-2-L-amino-6-oxoheptanedioate + L-Glutamate (R04475, EC 2.6.1.17). Catalysed by acetylornithine/N-succinyldiaminopimelate aminotransferase: BV494_15270.
(7) N-Succinyl-LL-2,6-diaminoheptanedioate <=> LL-2,6-Diaminoheptanedioate. N-Succinyl-LL-2,6-diaminoheptanedioate + H2O <=> Succinate + LL-2,6-Diaminoheptanedioate (R02734, EC 3.5.1.18). Catalysed by succinyl-diaminopimelate desuccinylase: BV494_11380.
(8) LL-2,6-Diaminoheptanedioate <=> meso-2,6-Diaminoheptanedioate (R02735, EC 5.1.1.7). Catalysed by diaminopimelate epimerase: BV494_03540, BV494_17840.
(9) meso-2,6-Diaminoheptanedioate <=> L-Lysine. meso-2,6-Diaminoheptanedioate <=> L-Lysine + CO2 (R00451, EC 4.1.1.20). Catalysed by diaminopimelate decarboxylase: BV494_21025.

## Methionine biosynthesis, aspartate => homoserine => methionine (module M00017, complete in this genome)
(1) L-Aspartate <=> 4-Phospho-L-aspartate. Reaction R00480 (BV494_18540, BV494_13765, metL), as in step 1 of module M00016.
(2) 4-Phospho-L-aspartate <=> L-Aspartate 4-semialdehyde. Reaction R02291 (BV494_15705), as in step 2 of module M00016.
(3) L-Aspartate 4-semialdehyde <=> L-Homoserine. L-Homoserine + NAD+ <=> L-Aspartate 4-semialdehyde + NADH + H+ (R01773, EC 1.1.1.3). Catalysed by bifunctional aspartokinase / homoserine dehydrogenase 1: BV494_13765; bifunctional aspartokinase / homoserine dehydrogenase 2: metL. Alternatively: L-Homoserine + NADP+ <=> L-Aspartate 4-semialdehyde + NADPH + H+ (R01775, EC 1.1.1.3). Catalysed by bifunctional aspartokinase / homoserine dehydrogenase 1: BV494_13765; bifunctional aspartokinase / homoserine dehydrogenase 2: metL.
(4) L-Homoserine <=> O-Succinyl-L-homoserine. Succinyl-CoA + L-Homoserine <=> CoA + O-Succinyl-L-homoserine (R01777, EC 2.3.1.46). Catalysed by homoserine O-succinyltransferase/O-acetyltransferase: BV494_18465.
(5) O-Succinyl-L-homoserine <=> L-Cystathionine. O-Succinyl-L-homoserine + L-Cysteine <=> L-Cystathionine + Succinate (R03260, EC 2.5.1.48). Catalysed by cystathionine gamma-synthase: BV494_17475.
(6) From the product of step 3: L-Homoserine <=> O-Phospho-L-homoserine. ATP + L-Homoserine <=> ADP + O-Phospho-L-homoserine (R01771, EC 2.7.1.39). Catalysed by homoserine kinase: BV494_13760.
(7) O-Phospho-L-homoserine <=> L-Cystathionine. Reaction R13363. No gene is listed for this step.
(8) L-Cystathionine <=> L-Homocysteine. L-Cystathionine + H2O <=> L-Homocysteine + Ammonia + Pyruvate (R01286, EC 4.4.1.13). Catalysed by cysteine-S-conjugate beta-lyase: BV494_20095; cysteine-S-conjugate beta-lyase: BV494_05360, BV494_06185, BV494_08330.
(9) L-Homocysteine <=> L-Methionine. 5-Methyltetrahydrofolate + L-Homocysteine <=> Tetrahydrofolate + L-Methionine (R00946, EC 2.1.1.13). Catalysed by 5-methyltetrahydrofolate--homocysteine methyltransferase: BV494_18490. Alternatively: 5-Methyltetrahydropteroyltri-L-glutamate + L-Homocysteine <=> Tetrahydropteroyltri-L-glutamate + L-Methionine (R04405, EC 2.1.1.14). Catalysed by 5-methyltetrahydropteroyltriglutamate--homocysteine methyltransferase: BV494_05460, BV494_18065.

## Riboflavin biosynthesis, plants and bacteria, GTP => riboflavin/FMN/FAD (module M00125, complete in this genome)
(1) GTP <=> 2,5-Diamino-6-(5-phospho-D-ribosylamino)pyrimidin-4(3H)-one. GTP + 4 H2O <=> Formate + 2,5-Diamino-6-(5-phospho-D-ribosylamino)pyrimidin-4(3H)-one + 2 Orthophosphate (R00425, EC 3.5.4.25). Catalysed by GTP cyclohydrolase II: BV494_03825.
(2) 2,5-Diamino-6-(5-phospho-D-ribosylamino)pyrimidin-4(3H)-one <=> 5-Amino-6-(5'-phosphoribosylamino)uracil. 2,5-Diamino-6-(5-phospho-D-ribosylamino)pyrimidin-4(3H)-one + H2O <=> 5-Amino-6-(5'-phosphoribosylamino)uracil + Ammonia (R03459, EC 3.5.4.26). Catalysed by diaminohydroxyphosphoribosylaminopyrimidine deaminase / 5-amino-6-(5-phosphoribosylamino)uracil reductase: BV494_11985.
(3) 5-Amino-6-(5'-phosphoribosylamino)uracil <=> 5-Amino-6-(5'-phospho-D-ribitylamino)uracil. 5-Amino-6-(5'-phospho-D-ribitylamino)uracil + NADP+ <=> 5-Amino-6-(5'-phosphoribosylamino)uracil + NADPH + H+ (R03458, EC 1.1.1.193). Catalysed by diaminohydroxyphosphoribosylaminopyrimidine deaminase / 5-amino-6-(5-phosphoribosylamino)uracil reductase: BV494_11985.
(4) 5-Amino-6-(5'-phospho-D-ribitylamino)uracil <=> 5-Amino-6-(1-D-ribitylamino)uracil. 5-Amino-6-(5'-phospho-D-ribitylamino)uracil + H2O <=> 5-Amino-6-(1-D-ribitylamino)uracil + Orthophosphate (R07280, EC 3.1.3.104). Catalysed by FMN hydrolase / 5-amino-6-(5-phospho-D-ribitylamino)uracil phosphatase: BV494_22340; FMN hydrolase / 5-amino-6-(5-phospho-D-ribitylamino)uracil phosphatase: BV494_17855.
(5) New starting compound: D-Ribulose 5-phosphate <=> L-3,4-Dihydroxybutan-2-one 4-phosphate. D-Ribulose 5-phosphate <=> L-3,4-Dihydroxybutan-2-one 4-phosphate + Formate (R07281, EC 4.1.99.12). Catalysed by 3,4-dihydroxy 2-butanone 4-phosphate synthase: BV494_19995.
(6) 5-Amino-6-(1-D-ribitylamino)uracil + L-3,4-Dihydroxybutan-2-one 4-phosphate <=> 6,7-Dimethyl-8-(D-ribityl)lumazine. 5-Amino-6-(1-D-ribitylamino)uracil + L-3,4-Dihydroxybutan-2-one 4-phosphate <=> 6,7-Dimethyl-8-(D-ribityl)lumazine + 2 H2O + Orthophosphate (R04457, EC 2.5.1.78). Catalysed by 6,7-dimethyl-8-ribityllumazine synthase: BV494_11980.
(7) 6,7-Dimethyl-8-(D-ribityl)lumazine <=> Riboflavin. 2 6,7-Dimethyl-8-(D-ribityl)lumazine <=> Riboflavin + 5-Amino-6-(1-D-ribitylamino)uracil (R00066, EC 2.5.1.9). Catalysed by riboflavin synthase: BV494_08730.
(8) Riboflavin <=> FMN. ATP + Riboflavin <=> ADP + FMN (R00549, EC 2.7.1.26). Catalysed by riboflavin kinase / FMN adenylyltransferase: BV494_13690.
(9) FMN <=> FAD. ATP + FMN <=> Diphosphate + FAD (R00161, EC 2.7.7.2). Catalysed by riboflavin kinase / FMN adenylyltransferase: BV494_13690.

## Menaquinone biosynthesis, chorismate (+ polyprenyl-PP) => menaquinol (module M00116, complete in this genome)
(1) Chorismate <=> Isochorismate (R01717, EC 5.4.4.2). Catalysed by menaquinone-specific isochorismate synthase: BV494_01690.
(2) Isochorismate <=> 2-Succinyl-5-enolpyruvyl-6-hydroxy-3-cyclohexene-1-carboxylate. Isochorismate + 2-Oxoglutarate <=> 2-Succinyl-5-enolpyruvyl-6-hydroxy-3-cyclohexene-1-carboxylate + CO2 (R08165, EC 2.2.1.9). Catalysed by 2-succinyl-5-enolpyruvyl-6-hydroxy-3-cyclohexene-1-carboxylate synthase: BV494_01695.
(3) 2-Succinyl-5-enolpyruvyl-6-hydroxy-3-cyclohexene-1-carboxylate <=> (1R,6R)-6-Hydroxy-2-succinylcyclohexa-2,4-diene-1-carboxylate. 2-Succinyl-5-enolpyruvyl-6-hydroxy-3-cyclohexene-1-carboxylate <=> (1R,6R)-6-Hydroxy-2-succinylcyclohexa-2,4-diene-1-carboxylate + Pyruvate (R08166, EC 4.2.99.20). Catalysed by 2-succinyl-6-hydroxy-2,4-cyclohexadiene-1-carboxylate synthase: BV494_01700.
(4) (1R,6R)-6-Hydroxy-2-succinylcyclohexa-2,4-diene-1-carboxylate <=> 2-Succinylbenzoate. 2-Succinylbenzoate + H2O <=> (1R,6R)-6-Hydroxy-2-succinylcyclohexa-2,4-diene-1-carboxylate (R04031, EC 4.2.1.113). Catalysed by o-succinylbenzoate synthase: BV494_01710.
(5) 2-Succinylbenzoate <=> 2-Succinylbenzoyl-CoA. ATP + 2-Succinylbenzoate + CoA <=> AMP + Diphosphate + 2-Succinylbenzoyl-CoA (R04030, EC 6.2.1.26). Catalysed by o-succinylbenzoate---CoA ligase: BV494_01715.
(6) 2-Succinylbenzoyl-CoA <=> 1,4-Dihydroxy-2-naphthoyl-CoA. 2-Succinylbenzoyl-CoA <=> 1,4-Dihydroxy-2-naphthoyl-CoA + H2O (R07263, EC 4.1.3.36). Catalysed by naphthoate synthase: BV494_01705.
(7) 1,4-Dihydroxy-2-naphthoyl-CoA <=> 1,4-Dihydroxy-2-naphthoate. 1,4-Dihydroxy-2-naphthoyl-CoA + H2O <=> 1,4-Dihydroxy-2-naphthoate + CoA (R07262, EC 3.1.2.28). Catalysed by 1,4-dihydroxy-2-naphthoyl-CoA hydrolase: BV494_08800.
(8) 1,4-Dihydroxy-2-naphthoate + all-trans-Polyprenyl diphosphate <=> Demethylmenaquinol. all-trans-Polyprenyl diphosphate + 1,4-Dihydroxy-2-naphthoate <=> Demethylmenaquinol + Diphosphate + CO2 (R10757, EC 2.5.1.74). Catalysed by 1,4-dihydroxy-2-naphthoate polyprenyltransferase: BV494_17435.
(9) Demethylmenaquinol <=> Menaquinol. Demethylmenaquinol + S-Adenosyl-L-methionine <=> Menaquinol + S-Adenosyl-L-homocysteine (R09736, EC 2.1.1.163). Catalysed by demethylmenaquinone methyltransferase / 2-methoxy-6-polyprenyl-1,4-benzoquinol methylase: BV494_18175.

## Ubiquinone biosynthesis, prokaryotes, chorismate (+ polyprenyl-PP) => ubiquinol (module M00117, complete in this genome)
(1) Chorismate <=> 4-Hydroxybenzoate. 4-Hydroxybenzoate + Pyruvate <=> Chorismate (R01302, EC 4.1.3.40). Catalysed by chorismate lyase: BV494_18555.
(2) 4-Hydroxybenzoate + all-trans-Polyprenyl diphosphate <=> 4-Hydroxy-3-polyprenylbenzoate. all-trans-Polyprenyl diphosphate + 4-Hydroxybenzoate <=> 4-Hydroxy-3-polyprenylbenzoate + Diphosphate (R05000, EC 2.5.1.39). Catalysed by 4-hydroxybenzoate polyprenyltransferase: BV494_18560.
(3) 4-Hydroxy-3-polyprenylbenzoate <=> 2-Polyprenylphenol. 2-Polyprenylphenol + CO2 <=> 4-Hydroxy-3-polyprenylbenzoate (R04985, EC 4.1.1.98). Catalysed by 4-hydroxy-3-polyprenylbenzoate decarboxylase: BV494_18220; flavin prenyltransferase: BV494_01490, BV494_22885.
(4) 2-Polyprenylphenol <=> 2-Polyprenyl-6-hydroxyphenol. 2-Polyprenylphenol + NADPH + H+ + Oxygen <=> 2-Polyprenyl-6-hydroxyphenol + NADP+ + H2O (R08768, EC 1.14.13.240). Catalysed by 2-polyprenylphenol 6-hydroxylase: BV494_12565.
(5) 2-Polyprenyl-6-hydroxyphenol <=> 2-Polyprenyl-6-methoxyphenol. 2-Polyprenyl-6-hydroxyphenol + S-Adenosyl-L-methionine <=> 2-Polyprenyl-6-methoxyphenol + S-Adenosyl-L-homocysteine (R08769, EC 2.1.1.222). Catalysed by 2-polyprenyl-6-hydroxyphenyl methylase / 3-demethylubiquinone-9 3-methyltransferase: BV494_01755.
(6) 2-Polyprenyl-6-methoxyphenol <=> 2-Methoxy-6-all-trans-polyprenyl-1,4-benzoquinol. 2-Polyprenyl-6-methoxyphenol + Oxygen <=> 2-Methoxy-6-all-trans-polyprenyl-1,4-benzoquinol + H2O (R12658, EC 1.14.13.-). Catalysed by 2-octaprenyl-6-methoxyphenol hydroxylase: BV494_12570.
(7) 2-Methoxy-6-all-trans-polyprenyl-1,4-benzoquinol <=> 5-Methoxy-2-methyl-3-(all-trans-polyprenyl)benzene-1,4-diol. S-Adenosyl-L-methionine + 2-Methoxy-6-all-trans-polyprenyl-1,4-benzoquinol <=> S-Adenosyl-L-homocysteine + 5-Methoxy-2-methyl-3-(all-trans-polyprenyl)benzene-1,4-diol (R09737, EC 2.1.1.201). Catalysed by demethylmenaquinone methyltransferase / 2-methoxy-6-polyprenyl-1,4-benzoquinol methylase: BV494_18175.
(8) 5-Methoxy-2-methyl-3-(all-trans-polyprenyl)benzene-1,4-diol <=> 3-Demethylubiquinol. 5-Methoxy-2-methyl-3-(all-trans-polyprenyl)benzene-1,4-diol + Reduced acceptor + Oxygen <=> 3-Demethylubiquinol + Acceptor + H2O (R12067, EC 1.14.99.60). Catalysed by 3-demethoxyubiquinol 3-hydroxylase: ubiF (BV494_11085).
(9) 3-Demethylubiquinol <=> Ubiquinol. S-Adenosyl-L-methionine + 3-Demethylubiquinol <=> S-Adenosyl-L-homocysteine + Ubiquinol (R12657, EC 2.1.1.64). Catalysed by 2-polyprenyl-6-hydroxyphenyl methylase / 3-demethylubiquinone-9 3-methyltransferase: BV494_01755.

## Thiamine biosynthesis, prokaryotes, AIR (+ DXP/tyrosine) => TMP/TPP (module M00127, complete in this genome)
(1) Sulfur-carrier protein <=> Adenylyl-[sulfur-carrier protein]. Sulfur-carrier protein + ATP <=> Adenylyl-[sulfur-carrier protein] + Diphosphate (R07459, EC 2.7.7.73). Catalysed by sulfur carrier protein ThiS adenylyltransferase: BV494_18380.
(2) Adenylyl-[sulfur-carrier protein] <=> Thiocarboxy-[sulfur-carrier protein]. [Enzyme]-S-sulfanylcysteine + Adenylyl-[sulfur-carrier protein] + Reduced acceptor <=> AMP + Thiocarboxy-[sulfur-carrier protein] + [Enzyme]-cysteine + Acceptor (R07461, EC 2.8.1.4). Catalysed by tRNA uracil 4-sulfurtransferase: BV494_11940.
(3) New starting compound: L-Tyrosine <=> Iminoglycine. L-Tyrosine + S-Adenosyl-L-methionine + Reduced acceptor <=> Iminoglycine + 4-Cresol + 5'-Deoxyadenosine + L-Methionine + Acceptor (R10246, EC 4.1.99.19). Catalysed by 2-iminoacetate synthase: BV494_18365.
(4) 1-Deoxy-D-xylulose 5-phosphate + Iminoglycine + Thiocarboxy-[sulfur-carrier protein] <=> 2-[(2R,5Z)-2-Carboxy-4-methylthiazol-5(2H)-ylidene]ethyl phosphate. 1-Deoxy-D-xylulose 5-phosphate + Iminoglycine + Thiocarboxy-[sulfur-carrier protein] <=> 2-[(2R,5Z)-2-Carboxy-4-methylthiazol-5(2H)-ylidene]ethyl phosphate + Sulfur-carrier protein + 2 H2O (R10247, EC 2.8.1.10). Catalysed by thiazole synthase: BV494_18370.
(5) 2-[(2R,5Z)-2-Carboxy-4-methylthiazol-5(2H)-ylidene]ethyl phosphate <=> 2-(2-Carboxy-4-methylthiazol-5-yl)ethyl phosphate. Reaction R09977. No gene is listed for this step.
(6) New starting compound: Aminoimidazole ribotide <=> 4-Amino-2-methyl-5-(phosphooxymethyl)pyrimidine. Aminoimidazole ribotide + S-Adenosyl-L-methionine <=> 4-Amino-2-methyl-5-(phosphooxymethyl)pyrimidine + 5'-Deoxyadenosine + L-Methionine + Formate + CO (R03472, EC 4.1.99.17). Catalysed by phosphomethylpyrimidine synthase: BV494_18390.
(7) 4-Amino-2-methyl-5-(phosphooxymethyl)pyrimidine <=> 4-Amino-5-hydroxymethyl-2-methylpyrimidine diphosphate. ATP + 4-Amino-2-methyl-5-(phosphooxymethyl)pyrimidine <=> ADP + 4-Amino-5-hydroxymethyl-2-methylpyrimidine diphosphate (R04509, EC 2.7.4.7). Catalysed by hydroxymethylpyrimidine/phosphomethylpyrimidine kinase: BV494_00590.
(8) 4-Amino-5-hydroxymethyl-2-methylpyrimidine diphosphate + 2-(2-Carboxy-4-methylthiazol-5-yl)ethyl phosphate <=> Thiamin monophosphate. 4-Amino-5-hydroxymethyl-2-methylpyrimidine diphosphate + 2-(2-Carboxy-4-methylthiazol-5-yl)ethyl phosphate <=> Thiamin monophosphate + Diphosphate + CO2 (R10712, EC 2.5.1.3). Catalysed by thiamine-phosphate pyrophosphorylase: BV494_18385.
(9) Thiamin monophosphate <=> Thiamin diphosphate. ATP + Thiamin monophosphate <=> ADP + Thiamin diphosphate (R00617, EC 2.7.4.16). Catalysed by thiamine-monophosphate kinase: BV494_11970.

## Deoxyribonucleotide biosynthesis, ADP/GDP/CDP/UDP => dATP/dGTP/dCTP/dUTP (module M00053, complete in this genome)
(1) ADP <=> dADP. dADP + Thioredoxin disulfide + H2O <=> Thioredoxin + ADP (R02017, EC 1.17.4.1). Catalysed by ribonucleoside-diphosphate reductase alpha chain: BV494_01750, BV494_20705; ribonucleoside-diphosphate reductase beta chain: BV494_01745, BV494_20700.
(2) dADP <=> dATP. ATP + dADP <=> ADP + dATP (R01137, EC 2.7.4.6). Catalysed by nucleoside-diphosphate kinase: BV494_00465.
(3) New starting compound: GDP <=> dGDP. dGDP + Thioredoxin disulfide + H2O <=> GDP + Thioredoxin (R02019, EC 1.17.4.1). Catalysed by ribonucleoside-diphosphate reductase alpha chain: BV494_01750, BV494_20705; ribonucleoside-diphosphate reductase beta chain: BV494_01745, BV494_20700.
(4) dGDP <=> dGTP. ATP + dGDP <=> ADP + dGTP (R01857, EC 2.7.4.6). Catalysed by nucleoside-diphosphate kinase: BV494_00465.
(5) New starting compound: CDP <=> dCDP. dCDP + Thioredoxin disulfide + H2O <=> Thioredoxin + CDP (R02024, EC 1.17.4.1). Catalysed by ribonucleoside-diphosphate reductase alpha chain: BV494_01750, BV494_20705; ribonucleoside-diphosphate reductase beta chain: BV494_01745, BV494_20700.
(6) dCDP <=> dCTP. ATP + dCDP <=> ADP + dCTP (R02326, EC 2.7.4.6). Catalysed by nucleoside-diphosphate kinase: BV494_00465.
(7) New starting compound: UDP <=> dUDP. dUDP + Thioredoxin disulfide + H2O <=> Thioredoxin + UDP (R02018, EC 1.17.4.1). Catalysed by ribonucleoside-diphosphate reductase alpha chain: BV494_01750, BV494_20705; ribonucleoside-diphosphate reductase beta chain: BV494_01745, BV494_20700.
(8) dUDP <=> dUTP. ATP + dUDP <=> ADP + dUTP (R02331, EC 2.7.4.6). Catalysed by nucleoside-diphosphate kinase: BV494_00465.

## Gluconeogenesis, oxaloacetate => fructose-6P (module M00003, complete in this genome)
(1) Oxaloacetate <=> Phosphoenolpyruvate. ATP + Oxaloacetate <=> ADP + Phosphoenolpyruvate + CO2 (R00341, EC 4.1.1.49). Catalysed by phosphoenolpyruvate carboxykinase (ATP): BV494_15425.
(2) Phosphoenolpyruvate <=> 2-Phospho-D-glycerate. Reaction R00658 (BV494_20180), as in step 9 of module M00001.
(3) 2-Phospho-D-glycerate <=> 3-Phospho-D-glycerate. Reaction R01518 (gpmA, BV494_17325, BV494_13795), as in step 8 of module M00001.
(4) 3-Phospho-D-glycerate <=> 3-Phospho-D-glyceroyl phosphate. Reaction R01512 (BV494_12655), as in step 7 of module M00001.
(5) 3-Phospho-D-glyceroyl phosphate <=> D-Glyceraldehyde 3-phosphate. Reaction R01061 (BV494_04970), as in step 6 of module M00001.
(6) D-Glyceraldehyde 3-phosphate <=> Glycerone phosphate. Reaction R01015 (BV494_17385), as in step 5 of module M00001.
(7) Glycerone phosphate + D-Glyceraldehyde 3-phosphate <=> D-Fructose 1,6-bisphosphate. Reaction R01068 (BV494_12650, BV494_21815), as in step 4 of module M00001.
(8) D-Fructose 1,6-bisphosphate <=> D-Fructose 6-phosphate. D-Fructose 1,6-bisphosphate + H2O <=> D-Fructose 6-phosphate + Orthophosphate (R00762, EC 3.1.3.11). Catalysed by fructose-1,6-bisphosphatase II: BV494_17410; fructose-1,6-bisphosphatase I: BV494_14450.

## Siroheme biosynthesis, glutamyl-tRNA => siroheme (module M00846, complete in this genome)
(1) L-Glutamyl-tRNA(Glu) <=> (S)-4-Amino-5-oxopentanoate. Reaction R04109 (BV494_05605), as in step 2 of module M00121.
(2) (S)-4-Amino-5-oxopentanoate <=> 5-Aminolevulinate. Reaction R02272 (BV494_13110), as in step 3 of module M00121.
(3) 5-Aminolevulinate <=> Porphobilinogen. Reaction R00036 (BV494_08495), as in step 4 of module M00121.
(4) Porphobilinogen <=> Hydroxymethylbilane. Reaction R00084 (BV494_17825), as in step 5 of module M00121.
(5) Hydroxymethylbilane <=> Uroporphyrinogen III. Reaction R03165 (BV494_17820), as in step 6 of module M00121.
(6) Uroporphyrinogen III <=> Precorrin 2. 2 S-Adenosyl-L-methionine + Uroporphyrinogen III <=> 2 S-Adenosyl-L-homocysteine + Precorrin 2 (R03194, EC 2.1.1.107). Catalysed by uroporphyrin-III C-methyltransferase / precorrin-2 dehydrogenase / sirohydrochlorin ferrochelatase: BV494_15325, BV494_20220; uroporphyrin-III C-methyltransferase: BV494_17815.
(7) Precorrin 2 <=> Sirohydrochlorin. Precorrin 2 + NAD+ <=> Sirohydrochlorin + NADH + H+ (R03947, EC 1.3.1.76). Catalysed by uroporphyrin-III C-methyltransferase / precorrin-2 dehydrogenase / sirohydrochlorin ferrochelatase: BV494_15325, BV494_20220.
(8) Sirohydrochlorin <=> Siroheme. Siroheme + 2 H+ <=> Fe2+ + Sirohydrochlorin (R02864, EC 4.99.1.4). Catalysed by uroporphyrin-III C-methyltransferase / precorrin-2 dehydrogenase / sirohydrochlorin ferrochelatase: BV494_15325, BV494_20220.

## Ubiquinone biosynthesis, O2-independent, prokaryotes, chorismate (+ polyprenyl-PP) => ubiquinol (module M00989, complete in this genome)
(1) Chorismate <=> 4-Hydroxybenzoate. Reaction R01302 (BV494_18555), as in step 1 of module M00117.
(2) 4-Hydroxybenzoate + all-trans-Polyprenyl diphosphate <=> 4-Hydroxy-3-polyprenylbenzoate. Reaction R05000 (BV494_18560), as in step 2 of module M00117.
(3) 4-Hydroxy-3-polyprenylbenzoate <=> 2-Polyprenylphenol. Reaction R04985 (BV494_18220, BV494_01490, BV494_22885), as in step 3 of module M00117.
(4) 2-Polyprenylphenol <=> 2-Polyprenyl-6-hydroxyphenol. 2-Polyprenylphenol + Prephenate + Acceptor <=> 2-Polyprenyl-6-hydroxyphenol + Phenylpyruvate + CO2 + Reduced acceptor (R13439, EC 1.97.1.15). Catalysed by 2-(all-trans-polyprenyl)phenol 6-hydroxylase (prephenate) UbiU: BV494_14255; 2-(all-trans-polyprenyl)phenol 6-hydroxylase (prephenate) UbiV: BV494_14260.
(5) 2-Polyprenyl-6-hydroxyphenol <=> 2-Polyprenyl-6-methoxyphenol. Reaction R08769 (BV494_01755), as in step 5 of module M00117.
(6) 2-Polyprenyl-6-methoxyphenol <=> 2-Methoxy-6-all-trans-polyprenyl-1,4-benzoquinol. 2-Polyprenyl-6-methoxyphenol + Prephenate + Acceptor <=> 2-Methoxy-6-all-trans-polyprenyl-1,4-benzoquinol + Phenylpyruvate + CO2 + Reduced acceptor (R13440, EC 1.97.1.15). Catalysed by 2-(all-trans-polyprenyl)phenol 6-hydroxylase (prephenate) UbiU: BV494_14255; 2-(all-trans-polyprenyl)phenol 6-hydroxylase (prephenate) UbiV: BV494_14260.
(7) 2-Methoxy-6-all-trans-polyprenyl-1,4-benzoquinol <=> 5-Methoxy-2-methyl-3-(all-trans-polyprenyl)benzene-1,4-diol. Reaction R09737 (BV494_18175), as in step 7 of module M00117.
(8) 5-Methoxy-2-methyl-3-(all-trans-polyprenyl)benzene-1,4-diol <=> 3-Demethylubiquinol. 5-Methoxy-2-methyl-3-(all-trans-polyprenyl)benzene-1,4-diol + Prephenate + Acceptor <=> 3-Demethylubiquinol + Phenylpyruvate + CO2 + Reduced acceptor (R13441, EC 1.97.1.15). Catalysed by 2-(all-trans-polyprenyl)phenol 6-hydroxylase (prephenate) UbiU: BV494_14255; 2-(all-trans-polyprenyl)phenol 6-hydroxylase (prephenate) UbiV: BV494_14260.
(9) 3-Demethylubiquinol <=> Ubiquinol. Reaction R12657 (BV494_01755), as in step 9 of module M00117.

## PreQ1 biosynthesis, GTP => 7-Aminomethyl-7-deazaguanine (module M00988, complete in this genome)
(1) GTP <=> Formamidopyrimidine nucleoside triphosphate. Reaction R00428 (BV494_02395), as in step 1 of module M00126.
(2) Formamidopyrimidine nucleoside triphosphate <=> 2,5-Diaminopyrimidine nucleoside triphosphate. Reaction R05046 (BV494_02395), as in step 2 of module M00126.
(3) 2,5-Diaminopyrimidine nucleoside triphosphate <=> 2,5-Diamino-6-(5'-triphosphoryl-3',4'-trihydroxy-2'-oxopentyl)-amino-4-oxopyrimidine. Reaction R05048 (BV494_02395), as in step 3 of module M00126.
(4) 2,5-Diamino-6-(5'-triphosphoryl-3',4'-trihydroxy-2'-oxopentyl)-amino-4-oxopyrimidine <=> 7,8-Dihydroneopterin 3'-triphosphate. Reaction R04639 (BV494_02395), as in step 4 of module M00126.
(5) 7,8-Dihydroneopterin 3'-triphosphate <=> 6-Carboxy-5,6,7,8-tetrahydropterin. 7,8-Dihydroneopterin 3'-triphosphate + H2O <=> 6-Carboxy-5,6,7,8-tetrahydropterin + Acetaldehyde + Triphosphate (R09959, EC 4.1.2.50). Catalysed by 6-pyruvoyltetrahydropterin/6-carboxytetrahydropterin synthase: BV494_20190.
(6) 6-Carboxy-5,6,7,8-tetrahydropterin <=> 7-Carboxy-7-carbaguanine. 6-Carboxy-5,6,7,8-tetrahydropterin <=> 7-Carboxy-7-carbaguanine + Ammonia (R10002, EC 4.3.99.3). Catalysed by 7-carboxy-7-deazaguanine synthase: BV494_20185.
(7) 7-Carboxy-7-carbaguanine <=> 7-Cyano-7-carbaguanine. 2 ATP + Ammonia + 7-Carboxy-7-carbaguanine <=> 2 AMP + 2 Diphosphate + 7-Cyano-7-carbaguanine (R09978, EC 6.3.4.20). Catalysed by 7-cyano-7-deazaguanine synthase: BV494_11830.
(8) 7-Cyano-7-carbaguanine <=> 7-Aminomethyl-7-carbaguanine. 7-Aminomethyl-7-carbaguanine + 2 NADP+ <=> 7-Cyano-7-carbaguanine + 2 NADPH + 2 H+ (R07605, EC 1.7.1.13). Catalysed by 7-cyano-7-deazaguanine reductase: BV494_21220.

## Shikimate pathway, phosphoenolpyruvate + erythrose-4P => chorismate (module M00022, complete in this genome)
(1) Phosphoenolpyruvate + D-Erythrose 4-phosphate <=> 2-Dehydro-3-deoxy-D-arabino-heptonate 7-phosphate. Phosphoenolpyruvate + D-Erythrose 4-phosphate + H2O <=> 2-Dehydro-3-deoxy-D-arabino-heptonate 7-phosphate + Orthophosphate (R01826, EC 2.5.1.54). Catalysed by 3-deoxy-7-phosphoheptulonate synthase: BV494_08835, BV494_10735, BV494_20520.
(2) 2-Dehydro-3-deoxy-D-arabino-heptonate 7-phosphate <=> 3-Dehydroquinate. 2-Dehydro-3-deoxy-D-arabino-heptonate 7-phosphate <=> 3-Dehydroquinate + Orthophosphate (R03083, EC 4.2.3.4). Catalysed by 3-dehydroquinate synthase: BV494_15365.
(3) 3-Dehydroquinate <=> 3-Dehydroshikimate. 3-Dehydroquinate <=> 3-Dehydroshikimate + H2O (R03084, EC 4.2.1.10). Catalysed by 3-dehydroquinate dehydratase II: BV494_03520, BV494_18880.
(4) 3-Dehydroshikimate <=> Shikimate. Shikimate + NADP+ <=> 3-Dehydroshikimate + NADPH + H+ (R02413, EC 1.1.1.25). Catalysed by shikimate dehydrogenase: BV494_14870.
(5) Shikimate <=> Shikimate 3-phosphate. ATP + Shikimate <=> ADP + Shikimate 3-phosphate (R02412, EC 2.7.1.71). Catalysed by shikimate kinase: BV494_12105, BV494_15370.
(6) Shikimate 3-phosphate <=> 5-O-(1-Carboxyvinyl)-3-phosphoshikimate. Phosphoenolpyruvate + Shikimate 3-phosphate <=> Orthophosphate + 5-O-(1-Carboxyvinyl)-3-phosphoshikimate (R03460, EC 2.5.1.19). Catalysed by 3-phosphoshikimate 1-carboxyvinyltransferase: BV494_02660.
(7) 5-O-(1-Carboxyvinyl)-3-phosphoshikimate <=> Chorismate. 5-O-(1-Carboxyvinyl)-3-phosphoshikimate <=> Chorismate + Orthophosphate (R01714, EC 4.2.3.5). Catalysed by chorismate synthase: BV494_01360.

## Pyridoxal phosphate biosynthesis, erythrose-4P => pyridoxal-P (module M00124, complete in this genome)
(1) D-Erythrose 4-phosphate <=> 4-Phospho-D-erythronate. D-Erythrose 4-phosphate + NAD+ + H2O <=> 4-Phospho-D-erythronate + NADH + H+ (R01825, EC 1.2.1.72). Catalysed by D-erythrose 4-phosphate dehydrogenase: BV494_12660.
(2) 4-Phospho-D-erythronate <=> 2-Oxo-3-hydroxy-4-phosphobutanoate. 4-Phospho-D-erythronate + NAD+ <=> 2-Oxo-3-hydroxy-4-phosphobutanoate + NADH + H+ (R04210, EC 1.1.1.290). Catalysed by erythronate-4-phosphate dehydrogenase: BV494_01445.
(3) 2-Oxo-3-hydroxy-4-phosphobutanoate <=> O-Phospho-4-hydroxy-L-threonine. O-Phospho-4-hydroxy-L-threonine + 2-Oxoglutarate <=> 2-Oxo-3-hydroxy-4-phosphobutanoate + L-Glutamate (R05085, EC 2.6.1.52). Catalysed by phosphoserine aminotransferase: BV494_02655.
(4) O-Phospho-4-hydroxy-L-threonine <=> 2-Amino-3-oxo-4-phosphonooxybutyrate. O-Phospho-4-hydroxy-L-threonine + NAD+ <=> 2-Amino-3-oxo-4-phosphonooxybutyrate + NADH + H+ (R05681, EC 1.1.1.262). Catalysed by 4-hydroxythreonine-4-phosphate dehydrogenase: BV494_13605.
(5) 2-Amino-3-oxo-4-phosphonooxybutyrate <=> 3-Amino-2-oxopropyl phosphate. 2-Amino-3-oxo-4-phosphonooxybutyrate <=> 3-Amino-2-oxopropyl phosphate + CO2 (R07406, EC 1.1.1.262). Catalysed by 4-hydroxythreonine-4-phosphate dehydrogenase: BV494_13605.
